One subsystem of MAG9 (Sahak212/metabolic_models), a genome-scale metabolic model of an organism or community that the file does not name: 17 reactions and 1 gene.

1. ATP:2'-deoxy-5-hydroxymethylcytidine-5'-diphosphate phosphotransferase, EC 2.7.4.6
   ATP + 2'-Deoxy-5-hydroxymethylcytidine-5'-diphosphate <-> ADP + 2'-Deoxy-5-hydroxymethylcytidine-5'-triphosphate  (cytosol)
   Genes: contig_64_pilon_pilon_264803_264357
   KEGG R00139; MetaNetX MNXR106405

2. ATP:UDP phosphotransferase, EC 2.7.4.6
   ATP + UDP <-> ADP + UTP  (cytosol)
   Genes: contig_64_pilon_pilon_264803_264357
   KEGG R00156; MetaNetX MNXR101935

3. ATP:GDP phosphotransferase, EC 2.7.4.6
   ATP + GDP <-> ADP + GTP  (cytosol)
   Genes: contig_64_pilon_pilon_264803_264357
   KEGG R00330; MetaNetX MNXR96119

4. ATP:nucleoside-diphosphate phosphotransferase, EC 2.7.4.6
   ATP + NDP <-> ADP + NTP  (cytosol)
   Genes: contig_64_pilon_pilon_264803_264357
   KEGG R00331; MetaNetX MNXR106478

5. ATP:CDP phosphotransferase, EC 2.7.4.6
   ATP + CDP <-> ADP + CTP  (cytosol)
   Genes: contig_64_pilon_pilon_264803_264357
   KEGG R00570; MetaNetX MNXR101936

6. ATP:IDP phosphotransferase, EC 2.7.4.6
   ATP + IDP <-> ADP + ITP  (cytosol)
   Genes: contig_64_pilon_pilon_264803_264357
   KEGG R00722; MetaNetX MNXR101941

7. ATP:dTDP phosphotransferase, EC 2.7.4.6
   ATP + dTDP <-> ADP + TTP  (cytosol)
   Genes: contig_64_pilon_pilon_264803_264357
   KEGG R02093; MetaNetX MNXR101937

8. ATP:dIDP phosphotransferase, EC 2.7.4.6
   ATP + dIDP <-> ADP + dITP  (cytosol)
   Genes: contig_64_pilon_pilon_264803_264357
   KEGG R03530; MetaNetX MNXR101934

9. ATP:dADP phosphotransferase, EC 2.7.4.6
   ATP + dADP <-> ADP + dATP  (cytosol)
   Genes: contig_64_pilon_pilon_264803_264357
   KEGG R01137; MetaNetX MNXR101940

10. ATP:dGDP phosphotransferase, EC 2.7.4.6
   ATP + dGDP <-> ADP + dGTP  (cytosol)
   Genes: contig_64_pilon_pilon_264803_264357
   KEGG R01857; MetaNetX MNXR96118

11. ATP:dCDP phosphotransferase, EC 2.7.4.6
   ATP + dCDP <-> ADP + dCTP  (cytosol)
   Genes: contig_64_pilon_pilon_264803_264357
   KEGG R02326; MetaNetX MNXR101939

12. ATP:dUDP phosphotransferase, EC 2.7.4.6
   ATP + dUDP <-> ADP + dUTP  (cytosol)
   Genes: contig_64_pilon_pilon_264803_264357
   KEGG R02331; MetaNetX MNXR101938

13. 2'-Deoxyadenosine 5'-diphosphate:oxidized-thioredoxin 2'-oxidoreductase, EC 1.17.4.1
   ADP + trdrd -> H2O + dADP + trdox  (cytosol)
   KEGG R02017; MetaNetX MNXR104060

14. 2'-Deoxyribonucleoside diphosphate:oxidized-thioredoxin 2'-oxidoreductase, EC 1.17.4.1
   H2O + trdox + 2'-Deoxyribonucleoside diphosphate <-> trdrd + Ribonucleoside diphosphate  (cytosol)
   KEGG R04294; MetaNetX MNXR108790

15. 2'-Deoxyguanosine 5'-diphosphate:oxidized-thioredoxin 2'-oxidoreductase, EC 1.17.4.1
   GDP + trdrd -> H2O + dGDP + trdox  (cytosol)
   KEGG R02019; MetaNetX MNXR104062

16. 2'-Deoxyuridine 5'-diphosphate:oxidized-thioredoxin 2'-oxidoreductase, EC 1.17.4.1
   UDP + trdrd -> H2O + dUDP + trdox  (cytosol)
   KEGG R02018; MetaNetX MNXR104066

17. 2'-Deoxycytidine diphosphate:oxidized-thioredoxin 2'-oxidoreductase, EC 1.17.4.1
   CDP + trdrd -> H2O + dCDP + trdox  (cytosol)
   KEGG R02024; MetaNetX MNXR104064

Subsystem: guanosine deoxyribonucleotides de novo biosynthesis I